One subsystem of Gut microbiome atlas model msp_1365, a genome-scale metabolic model of Megasphaera sp. UBA1696 (metagenomic species pangenome msp_1365): 11 reactions.
The model file names no subsystems; reactions are grouped by the subsystem or pathway that their identifiers have in BiGG, VMH, KEGG or MetaCyc, so a group may be only a fragment of its pathway.

reaction | equation | compartment | EC | gene rule | PMID
1-(5-Phospho-D-ribosyl)-ATP:pyrophosphate phosphoribosyl-transferase | ATP + PRPP => PPi + Phosphoribosyl-ATP | cytosol | 2.4.2.17 | - | -
Phosphoribosyl-ATP pyrophosphohydrolase | H2O + Phosphoribosyl-ATP => PPi + Phosphoribosyl-AMP | cytosol | 3.6.1.31 | - | -
1-(5-phospho-D-ribosyl)-AMP 1,6-hydrolase | H2O + Phosphoribosyl-AMP <=> phosphoribosylformiminoaicar-phosphate | cytosol | 3.5.4.19 | - | -
L-Histidine ammonia-lyase | L-Histidine <=> NH3 + Urocanate | cytosol | 4.3.1.3 | - | -
4-imidazolone-5-propanoate amidohydrolase | H2O + 4-Imidazolone-5-propanoate => N-Formimino-L-glutamate | cytosol | 3.5.2.7 | - | -
5-Formiminotetrahydrofolate:L-glutamate N-formiminotransferase | L-Glutamate + 5-Formiminotetrahydrofolate <=> Tetrahydrofolate + N-Formimino-L-glutamate | cytosol | 2.1.2.5 | - | -
L-Histidinol-phosphate phosphohydrolase | H2O + L-histidinol-phosphate => Phosphate + H+ + L-Histidinol | cytosol | 3.1.3.15 | - | -
5-Amino-2-oxopentanoate:2-oxoglutarate aminotransferase | 2-Oxoglutarate + L-histidinol-phosphate <=> L-Glutamate + imidazole acetol-phosphate | cytosol | 2.6.1.9 | - | -
Imidazole acetaldehyde:NAD+ oxidoreductase | H2O + NAD + Imidazole acetaldehyde => NADH + 2 H+ + 4-Imidazoleacetate | cytosol | 1.2.1.3 | - | -
Imidazole-glycerol-3-phosphate synthase | L-Glutamine + phosphoribulosylformimino-AICAR-phosphate => L-Glutamate + H+ + D-erythro-imidazol-glycerol-phosphate + AICAR | cytosol | 2.4.2.-, 4.1.3.-, 4.3.2.10 | - | -
D-erythro-1-(Imidazol-4-yl)glycerol 3-phosphate hydro-lyase | D-erythro-imidazol-glycerol-phosphate => H2O + imidazole acetol-phosphate | cytosol | 4.2.1.19 | - | -

Subsystem: Histidine metabolism